Pathway: RNA degradation - Sulfolobus acidocaldarius Ron12/I
KEGG pathway sacr03018
Organism: Sulfolobus acidocaldarius Ron12/I (Prokaryotes > Archaea > Thermoproteota > Sulfolobus)
Projected from a reference pathway through KEGG orthologs, so not all of it need apply to this organism.
Only part of this genome's gene assignments is listed here.
Class: Genetic Information Processing > Folding, sorting and degradation

[Genes]
  eno (SacRon12I_06700): enolase [K01689; EC 4.2.1.11]
  SacRon12I_00825: exosome complex RNA-binding protein Csl4 [K07573]
  SacRon12I_02955: exosome complex exonuclease Rrp41 [K11600]
